A KEGG organism pathway
Organism: Streptococcus equi subsp. zooepidemicus CY (Prokaryotes > Bacteria > Bacilli > Streptococcus)
The steps and any description are KEGG's general ones. This genome's genes are matched to them by orthology.

Reactions:
- 2-Hydroxymuconate <=> gamma-Oxalocrotonate (R03966, EC 5.3.2.6). Catalysed by 4-oxalocrotonate tautomerase: Q426_03935.
- Acetoacetyl-CoA => Acetyl-CoA. 2 Acetyl-CoA <=> CoA + Acetoacetyl-CoA (R00238, EC 2.3.1.9). Catalysed by acetyl-CoA C-acetyltransferase: Q426_02155, Q426_01640.
- Glutaconyl-1-CoA => Crotonoyl-CoA. Glutaconyl-1-CoA <=> Crotonoyl-CoA + CO2 (R03028, EC 1.3.8.6, 7.2.4.5). Catalysed by carboxybiotin decarboxylase: Q426_04240; glutaconyl-CoA/methylmalonyl-CoA decarboxylase subunit gamma: Q426_04245.

Name of this pathway: Benzoate degradation - Streptococcus equi subsp. zooepidemicus CY
KEGG pathway sequ00362
Class: Metabolism > Xenobiotics biodegradation and metabolism
